Transport, extracellular in an organism or community that the file does not name
Subsystem of SRR9274651.asm1 (Gibbons-Lab/2021_microbiome_course_data), a genome-scale metabolic model of an organism or community that the file does not name. It holds 45 reactions and 29 genes.
The model file names no subsystems; reactions are grouped by the subsystem or pathway that their identifiers have in BiGG, VMH, KEGG or MetaCyc, so a group may be only a fragment of its pathway.

reaction | equation | compartment | EC | gene rule | PMID
ABTt: L arabinitol transport via passive diffusion | L Arabinitol [extracellular space] ⇌ L Arabinitol [cytosol] | several | - | - | -
ABUTt2r: 4 aminobutyrate reversible transport in via proton symport | 4-Aminobutanoate [extracellular space] + H+ [extracellular space] → 4-Aminobutanoate [cytosol] + H+ [cytosol] | several | - | k141_1_38 | -
ACALDt: Acetaldehyde reversible transport | Acetaldehyde [extracellular space] ⇌ Acetaldehyde [cytosol] | several | - | none (spontaneous) | -
ACMANApts: N-acetyl-D-mannosamine transport via PTS | N-Acetyl-D-mannosamine [extracellular space] + Phosphoenolpyruvate [cytosol] → N-Acetyl-D-mannosamine 6-phosphate [cytosol] + Pyruvate [cytosol] | several | - | k141_1_295 | -
ACNAMt2: N-acetylneuraminate proton symport | N-Acetylneuraminate [extracellular space] + H+ [extracellular space] → N-Acetylneuraminate [cytosol] + H+ [cytosol] | several | - | k141_23_53 | -
AKGt2r: 2 oxoglutarate reversible transport via symport | 2-Oxoglutarate [extracellular space] + H+ [extracellular space] → 2-Oxoglutarate [cytosol] + H+ [cytosol] | several | - | k141_1_202 or k141_7_75 | -
ALAt2r: L alanine reversible transport via proton symport | L-Alanine [extracellular space] + H+ [extracellular space] → L-Alanine [cytosol] + H+ [cytosol] | several | - | k141_1_219 | -
ALAt4: Alanine-Sodium symporter | L-Alanine [extracellular space] + Sodium [extracellular space] → L-Alanine [cytosol] + Sodium [cytosol] | several | - | k141_11_184 or k141_1_219 or k141_1_423 | -
ARGt2r: L arganine reversible transport via proton symport | L-Arginine [extracellular space] + H+ [extracellular space] → L-Arginine [cytosol] + H+ [cytosol] | several | - | k141_11_184 or k141_1_38 | -
ARGt5r: ARGtiDF | L-Arginine [extracellular space] ⇌ L-Arginine [cytosol] | several | - | k141_11_184 or k141_1_423 | -
BZt: Benzoate transport (diffusion) | Benzoate [extracellular space] ⇌ Benzoate [cytosol] | several | - | none (spontaneous) | -
CO2t: CO2 transporter via diffusion | CO2 [extracellular space] ⇌ CO2 [cytosol] | several | - | none (spontaneous) | -
DRIBabc: Deoxyribose transport via ABC system | ATP [cytosol] + Deoxyribose [extracellular space] + H2O [cytosol] → ADP [cytosol] + Deoxyribose [cytosol] + H+ [cytosol] + Phosphate [cytosol] | several | - | k141_11_82 and k141_11_84 and k141_11_85 | -
ETHAt: Ethanolamine transport via diffusion  extracellular | Ethanolamine [extracellular space] ⇌ Ethanolamine [cytosol] | several | - | - | -
FE2t: Iron  II  transport | Fe2+ [extracellular space] → Fe2+ [cytosol] | several | - | k141_11_53 or k141_12_8 | -
GCALDt: Glycoaldehydye reversible transport | Glycolaldehyde [extracellular space] ⇌ Glycolaldehyde [cytosol] | several | - | - | -
GLYALDt: Glyceraldehyde facilitated diffusion | D-Glyceraldehyde [extracellular space] ⇌ D-Glyceraldehyde [cytosol] | several | - | k141_1_85 | -
GLYCLTt: Glycolate transport via diffusion | Glycolate [extracellular space] ⇌ Glycolate [cytosol] | several | - | - | -
GLYCt: Glycerol transport via channel | Glycerol [cytosol] ⇌ Glycerol [extracellular space] | several | - | k141_1_85 | -
GLYt2r: Glycine reversible transport via proton symport | Glycine [extracellular space] + H+ [extracellular space] → Glycine [cytosol] + H+ [cytosol] | several | - | k141_1_206 or k141_1_219 | -
GUAt2r: Guanine reversible transport via proton symport | Guanine [extracellular space] + H+ [extracellular space] → Guanine [cytosol] + H+ [cytosol] | several | - | k141_1_409 | -
H2Ot: H2O transport via diffusion | H2O [extracellular space] ⇌ H2O [cytosol] | several | - | k141_1_85 (can also be spontaneous) | -
HXANt2r: Hypoxanthine reversible transport via proton symport | H+ [extracellular space] + Hypoxanthine [extracellular space] → H+ [cytosol] + Hypoxanthine [cytosol] | several | - | k141_1_409 | -
Kt2r: Potassium reversible transport  via proton symport | H+ [extracellular space] + Potassium [extracellular space] → H+ [cytosol] + Potassium [cytosol] | several | - | k141_16_24 or k141_16_25 | -
LYSt2r: L lysine reversible transport via proton symport | H+ [extracellular space] + L-Lysine [extracellular space] → H+ [cytosol] + L-Lysine [cytosol] | several | - | k141_1_38 | -
LYSt5r: LYStiDF | L-Lysine [extracellular space] ⇌ L-Lysine [cytosol] | several | - | k141_11_184 or k141_1_38 or k141_1_423 | -
MALTTTRabc: Maltotetraose transport via ABC system | ATP [cytosol] + H2O [cytosol] + Maltotetraose [extracellular space] → ADP [cytosol] + H+ [cytosol] + Maltotetraose [cytosol] + Phosphate [cytosol] | several | 3.6.3 | k141_9_14 and k141_9_15 | -
MALTt2: Maltose transport in via proton symport | H+ [extracellular space] + Maltose [extracellular space] → H+ [cytosol] + Maltose [cytosol] | several | - | k141_23_53 | -
MANt2: D mannose transport in via proton symport | H+ [extracellular space] + D-Mannose [extracellular space] → H+ [cytosol] + D-Mannose [cytosol] | several | - | k141_23_53 or k141_9_43 | -
NAt3_1: Sodium proton antiporter  HNA is 11 | H+ [extracellular space] + Sodium [cytosol] → H+ [cytosol] + Sodium [extracellular space] | several | - | k141_11_77 or k141_1_208 or k141_23_10 | -
NH4t: Ammonia reversible transport | Ammonium [extracellular space] ⇌ Ammonium [cytosol] | several | - | k141_1_246 | -
OCDCEAt: Octadecenoate  n C181  transport in via uniport | Octadecenoate (n-C18:1) [extracellular space] ⇌ Octadecenoate (n-C18:1) [cytosol] | several | - | - | -
PACALDt: Phenylacetaldehyde transport  extracellular | Phenylacetaldehyde [cytosol] ⇌ Phenylacetaldehyde [extracellular space] | several | - | - | -
PHEMEt: Heme transport | Protoheme [extracellular space] ⇌ Protoheme [cytosol] | several | - | - | -
PROt2r: L proline reversible transport via proton symport | H+ [extracellular space] + L-Proline [extracellular space] → H+ [cytosol] + L-Proline [cytosol] | several | - | k141_1_149 or k141_1_206 | -
PROt4: Na+/Proline-L symporter | Sodium [extracellular space] + L-Proline [extracellular space] → Sodium [cytosol] + L-Proline [cytosol] | several | - | k141_1_149 | -
PYRt2: Pyruvate transport in via proton symport | H+ [extracellular space] + Pyruvate [extracellular space] → H+ [cytosol] + Pyruvate [cytosol] | several | - | k141_10_40 | -
SPMDt3i: Spermidine transport in via proton antiport | H+ [extracellular space] + Spermidine [cytosol] → H+ [cytosol] + Spermidine [extracellular space] | several | - | - | -
SUCRt2: Sucrose transport in via proton symport | H+ [extracellular space] + Sucrose [extracellular space] → H+ [cytosol] + Sucrose [cytosol] | several | - | k141_23_53 | -
URAt: Uracil transport via facilated diffusion | Uracil [extracellular space] ⇌ Uracil [cytosol] | several | - | k141_11_35 | -
UREAt: Urea transport via facilitate diffusion | Urea [extracellular space] ⇌ Urea [cytosol] | several | - | k141_1_85 | -
XYLt: D xylose reversible transport | D-Xylose [extracellular space] ⇌ D-Xylose [cytosol] | several | - | k141_10_237 | -
ORNt: Ornithine transport via diffusion | Ornithine [extracellular space] ⇌ Ornithine [cytosol] | several | - | k141_11_184 or k141_1_423 | -
PTRCORNt7: Putrescine/ornithine antiporter | Ornithine [cytosol] + Putrescine [extracellular space] ⇌ Ornithine [extracellular space] + Putrescine [cytosol] | several | - | k141_1_423 | -
ORNt2r: Orntithine reversible transport in via proton symport | H+ [extracellular space] + Ornithine [extracellular space] → H+ [cytosol] + Ornithine [cytosol] | several | - | k141_1_38 | -

Genes: k141_1_38, k141_1_295, k141_23_53, k141_1_202, k141_7_75, k141_1_219, k141_11_184, k141_1_423, k141_11_82, k141_11_84, k141_11_85, k141_11_53, k141_12_8, k141_1_85, k141_1_206, k141_1_409, k141_16_24, k141_16_25, k141_9_14, k141_9_15, k141_9_43, k141_11_77, k141_1_208, k141_23_10, k141_1_246, k141_1_149, k141_10_40, k141_11_35, k141_10_237